SRR9205633.asm1 (Gibbons-Lab/2021_microbiome_course_data): Methylglyoxal Metabolism
Organism: an organism or community that the file does not name
8 reactions and 13 genes.
The model file names no subsystems; reactions are grouped by the subsystem or pathway that their identifiers have in BiGG, VMH, KEGG or MetaCyc, so a group may be only a fragment of its pathway.

- Aminoacetone + H2O + O2 → Hydrogen peroxide + Methylglyoxal + Ammonium in the cytosol. Aminoacetone:oxygen oxidoreductase(deaminating)(flavin-containing) (EC 1.4.3.21, 1.4.3.4, 1.4.3.6), no gene assigned.
- H+ + Methylglyoxal + NADPH → Acetol cytosol + NADP+ in the cytosol. Aldose reductase (methylglyoxal) (EC 1.1.1.-), encoded by k141_15_198 or k141_15_218 or k141_15_220 or k141_27_538 or k141_32_17 or k141_6_6 or k141_7_16 or k141_7_21.
- H+ + Methylglyoxal + NADH → D-Lactaldehyde + NAD+ in the cytosol. D-Lactaldehyde:NAD+ 1-oxidoreductase (EC 1.1.1.78, 1.1.1.79), encoded by k141_15_218 or k141_27_538.
- H+ + D-Lactaldehyde + NADH ⇌ (R)-Propane-1,2-diol + NAD+ in the cytosol. Lacaldehyde reductase (R-propane-1,2-diol forming) (EC 1.1.1.77), encoded by k141_15_218 or k141_27_21 or k141_27_538.
- H+ + Methylglyoxal + NADPH → L-Lactaldehyde + NADP+ in the cytosol. L-Lactaldehyde:NADP+ 1-oxidoreductase (EC 1.1.1.283, 1.2.1.49), encoded by k141_7_21.
- Reduced glutathione + Methylglyoxal → (R)-S-Lactoylglutathione in the cytosol. Lactoylglutathione lyase (EC 4.4.1.5), encoded by k141_43_59.
- H2O + (R)-S-Lactoylglutathione → Reduced glutathione + H+ + D-Lactate in the cytosol. Hydroxyacylglutathione hydrolase (EC 3.1.2.6), encoded by k141_15_299 or k141_7_22.
- Dihydroxyacetone phosphate → Methylglyoxal + Phosphate in the cytosol. Methylglyoxal synthase (EC 4.2.3.3), encoded by k141_54_365 (can also be spontaneous).

Genes: k141_15_198, k141_15_218, k141_15_220, k141_27_538, k141_32_17, k141_6_6, k141_7_16, k141_7_21, k141_15_299, k141_7_22, k141_27_21, k141_43_59, k141_54_365